# Cardiolipin Biosynthesis CL(i-12:0/i-15:0/i-13:0/a-13:0) (SMP0052159, PW053067)

Organism: Homo sapiens
Category: Disease

## Summary
Cardiolipin (CL) is an important component of the inner mitochondrial membrane where it constitutes about 20% of the total lipid composition. It is essential for the optimal function of numerous enzymes that are involved in mitochondrial energy metabolism. (Wikipedia) Cardiolipin biosynthesis occurs mainly in the mitochondria, but there also exists an alternative synthesis route for CDP-diacylglycerol that takes place in the endoplasmic reticulum. This second route may supplement this pathway. All membrane-localized enzymes are coloured dark green in the image. First, dihydroxyacetone phosphate (or glycerone phosphate) from glycolysis is used by the cytosolic enzyme glycerol-3-phosphate dehydrogenase [NAD(+)] to synthesize sn-glycerol 3-phosphate. Second, the mitochondrial outer membrane enzyme glycerol-3-phosphate acyltransferase esterifies an acyl-group to the sn-1 position of sn-glycerol 3-phosphate to form 1-acyl-sn-glycerol 3-phosphate (lysophosphatidic acid or LPA). Third, the enzyme 1-acyl-sn-glycerol-3-phosphate acyltransferase converts LPA into phosphatidic acid (PA or 1,2-diacyl-sn-glycerol 3-phosphate) by esterifying an acyl-group to the sn-2 position of the glycerol backbone. PA is then transferred to the inner mitochondrial membrane to continue cardiolipin synthesis. Fourth, magnesium-dependent phosphatidate cytidylyltransferase catalyzes the conversion of PA into CDP-diacylglycerol. Fifth, CDP-diacylglycerol--glycerol-3-phosphate 3-phosphatidyltransferase synthesizes phosphatidylglycerophosphate (PGP). Sixth, phosphatidylglycerophosphatase and protein-tyrosine phosphatase dephosphorylates PGP to form phosphatidylglycerol (PG). Last, cardiolipin synthase catalyzes the synthesis of cardiolipin by transferring a phosphatidyl group from a second CDP-diacylglycerol to PG. It requires a divalent metal cation cofactor. Newly synthesized cardiolipins undergo remodeling, a process carried out by the enzyme tafazzin. A mutated tafazzin gene disrupts this post-synthetic remodeling and causes Barth syndrome (BTHS), an X-linked human disease (PMID: 16973164). BTHS patients seem to lack acyl specificity and consequently, many potential cardiolipin species can exist (PMID: 16226238).

## Reactions
1. NADH + Dihydroxyacetone phosphate + Hydrogen Ion => NAD + Glycerol 3-phosphate; catalysed by Glycerol-3-phosphate dehydrogenase [NAD(+)], cytoplasmic (GPD1)
2. Isododecanoyl-CoA + Glycerol 3-phosphate => Coenzyme A + LPA(i-12:0/0:0); catalysed by Glycerol-3-phosphate acyltransferase 1, mitochondrial (GPAM)
3. LPA(i-12:0/0:0) + Isopentadecanoyl-CoA => Coenzyme A + PA(i-12:0/i-15:0); catalysed by 1-acyl-sn-glycerol-3-phosphate acyltransferase epsilon (AGPAT5)
4. Cytidine triphosphate + PA(i-12:0/i-15:0) => Pyrophosphate + CDP-DG(i-12:0/i-15:0); catalysed by Phosphatidate cytidylyltransferase 2 (CDS2); EC 2.7.7.41
5. Glycerol 3-phosphate + CDP-DG(i-12:0/i-15:0) => PGP(i-12:0/i-15:0) + Cytidine monophosphate; catalysed by CDP-diacylglycerol--glycerol-3-phosphate 3-phosphatidyltransferase, mitochondrial (PGS1); EC 2.7.8.5
6. PGP(i-12:0/i-15:0) + Water => PG(i-12:0/i-15:0) + Phosphate; catalysed by Phosphatidylglycerophosphatase and protein-tyrosine phosphatase 1 (PTPMT1)
7. PG(i-12:0/i-15:0) + CDP-DG(i-13:0/a-13:0) => Cytidine monophosphate + CL(i-12:0/i-15:0/i-13:0/a-13:0); catalysed by Cardiolipin synthase (CRLS1)

## Linked pathways
Glycolysis via Dihydroxyacetone phosphate

## Proteins
Phosphatidate cytidylyltransferase 2 (CDS2, O95674); Cardiolipin synthase (CRLS1, Q9UJA2); CDP-diacylglycerol--glycerol-3-phosphate 3-phosphatidyltransferase, mitochondrial (PGS1, Q32NB8); Glycerol-3-phosphate acyltransferase 1, mitochondrial (GPAM, Q9HCL2); Glycerol-3-phosphate dehydrogenase [NAD(+)], cytoplasmic (GPD1, P21695); Phosphatidylglycerophosphatase and protein-tyrosine phosphatase 1 (PTPMT1, Q8WUK0); 1-acyl-sn-glycerol-3-phosphate acyltransferase epsilon (AGPAT5, Q9NUQ2)

## Metabolites
CDP-DG(i-12:0/i-15:0); CDP-DG(i-13:0/a-13:0); CL(i-12:0/i-15:0/i-13:0/a-13:0); Coenzyme A; Cytidine monophosphate; Cytidine triphosphate; Dihydroxyacetone phosphate; Glycerol 3-phosphate; Hydrogen Ion; Isododecanoyl-CoA; Isopentadecanoyl-CoA; LPA(i-12:0/0:0); NAD; NADH; PA(i-12:0/i-15:0); PG(i-12:0/i-15:0); PGP(i-12:0/i-15:0); Phosphate; Pyrophosphate; Water

## References
PMID 16678169, PMID 21173190, PMID 22409430, PMID 18238778, PMID 16460752, PMID 24549054, PMID 7772607, PMID 14702039, PMID 17974005